One subsystem of Path2Models BMID000000141516, a genome-scale metabolic model of Kocuria rhizophila (strain ATCC 9341 / DSM 348 / NBRC 103217 / DC2201): 16 reactions and 19 genes.
The model assigns no subsystems; reactions are grouped by the KEGG pathway of their KEGG reaction, so a group may be only a fragment of its pathway. Arrows are two-way because the pipeline did not curate directions.

1. (S)-3-Hydroxybutanoyl-CoA hydro-lyase, EC 4.2.1.-, 4.2.1.116, 4.2.1.17, 4.2.1.55
   H2O + crotonoyl-CoA(4-) <=> (S)-3-hydroxybutanoyl-CoA(4-)  (intracellular)
   Genes: KRH_01700 or MetaCyc_GJ8F_225_MONOMER

2. (S)-3-Hydroxybutanoyl-CoA:NAD+ oxidoreductase, EC 1.1.1.157, 1.1.1.211, 1.1.1.35
   H(+) + NADH(2-) + acetoacetyl-CoA(4-) <=> (S)-3-hydroxybutanoyl-CoA(4-) + NAD(+)  (intracellular)
   Genes: KRH_02280 or KRH_05090

3. 2-oxoadipate dehydrogenase complex, EC 1.2.1.52, 1.2.4.2, 1.8.1.4, 2.3.1.61
   CoA + 2-oxoadipate(2-) + NAD(+) <=> NADH(2-) + CO(2) + glutaryl-CoA(5-)  (intracellular)
   Genes: KRH_09450

4. Glutaryl-CoA:(acceptor) 2,3-oxidoreductase (decarboxylating), EC 1.3.8.6, 1.3.99.7
   CO(2) + crotonoyl-CoA(4-) + a reduced electron-transfer flavoprotein <=> Electron-transferring flavoprotein + glutaryl-CoA(5-)  (intracellular)
   Genes: KRH_00720 or KRH_05060 or KRH_16510

5. Indole-3-acetaldehyde:NAD+ oxidoreductase, EC 1.2.1.3
   H2O + indole-3-acetaldehyde + NAD(+) <=> 2 H(+) + NADH(2-) + indole-3-acetate  (intracellular)
   Genes: KRH_00960 or KRH_16890 or MetaCyc_GJ8F_1731_MONOMER

6. Indole-3-acetamide amidohydrolase, EC 3.5.1.4
   H2O + indole-3-acetamide <=> NH4(+) + indole-3-acetate  (intracellular)
   Genes: MetaCyc_GJ8F_2004_MONOMER

7. 5-Hydroxykynurenamine:oxygen oxidoreductase(deaminating)(flavin-containing), EC 1.4.3.4
   H2O + 5-hydroxykynurenamine + dioxygen <=> NH4(+) + H2O + hydrogen peroxide + quinoline-4,6-diol  (intracellular)
   Genes: KRH_17330

8. 3-Hydroxykynurenamine:oxygen oxidoreductase(deaminating)(flavin-containing), EC 1.4.3.4
   dioxygen + 3-Hydroxykynurenamine <=> NH4(+) + hydrogen peroxide + quinoline-4,8-diol  (intracellular)
   Genes: KRH_17330

9. 5-Hydroxytryptamine:oxygen oxidoreductase(deaminating)(flavin-containing), EC 1.4.3.21, 1.4.3.22, 1.4.3.4
   H(+) + H2O + serotonin + dioxygen <=> H(+) + (5-hydroxyindol-3-yl)acetaldehyde + NH4(+) + hydrogen peroxide  (intracellular)
   Genes: KRH_17330

10. 5-Hydroxyindoleacetaldehyde:NAD+ oxidoreductase, EC 1.2.1.3
   2 H(+) + NADH(2-) + (5-hydroxyindol-3-yl)acetate <=> (5-hydroxyindol-3-yl)acetaldehyde + H2O + NAD(+)  (intracellular)
   Genes: KRH_00960 or KRH_16890 or MetaCyc_GJ8F_1731_MONOMER

11. 5-hydroxyindoleacetaldehyde:oxygen oxidoreductase, EC 1.2.3.1
   H(+) + (5-hydroxyindol-3-yl)acetate + hydrogen peroxide <=> (5-hydroxyindol-3-yl)acetaldehyde + H2O + dioxygen  (intracellular)
   Genes: KRH_00960 or KRH_16890

12. R02670, EC 1.11.1.21, 1.11.1.6
   2 H(+) + 2 hydrogen peroxide + 2 superoxide + Cinnavalininate <=> 2 3-hydroxyanthranilate + 4 dioxygen  (intracellular)
   Genes: KRH_05290 or KRH_05500 or KRH_22630

13. Tryptamine:oxygen oxidoreductase(deaminating), EC 1.4.3.21, 1.4.3.22, 1.4.3.4
   H(+) + H2O + dioxygen + tryptaminium <=> H(+) + NH4(+) + hydrogen peroxide + indole-3-acetaldehyde  (intracellular)
   Genes: KRH_17330

14. indole-3-ethanol:NADP+ oxidoreductase, EC 1.1.1.-, 1.1.1.191, 1.1.1.2
   H(+) + indole-3-acetaldehyde + NADPH <=> tryptophol + NADP(+)  (intracellular)
   Genes: MetaCyc_GJ8F_2039_MONOMER

15. Acetyl-CoA:acetyl-CoA C-acetyltransferase, EC 2.3.1.16, 2.3.1.9
   CoA + acetoacetyl-CoA(4-) <=> 2 acetyl-CoA(4-)  (intracellular)
   Genes: KRH_02360 or KRH_16760

16. R04293
   H2O + quinolinate(2-) <=> cis,cis-2-amino-3-(3-oxoprop-1-enyl)but-2-enedioate  (intracellular)

Genes: KRH_01700, MetaCyc_GJ8F_225_MONOMER, KRH_02360, KRH_16760, KRH_00720, KRH_05060, KRH_16510, KRH_05290, KRH_05500, KRH_22630, KRH_17330, KRH_09450, KRH_00960, KRH_16890, MetaCyc_GJ8F_1731_MONOMER, KRH_02280, KRH_05090, MetaCyc_GJ8F_2039_MONOMER, MetaCyc_GJ8F_2004_MONOMER

Subsystem: Tryptophan metabolism